AGORA 1.03 Bifidobacterium longum infantis 157F-NC: Vitamin B2 metabolism
Organism: Bifidobacterium longum infantis 157F-NC
6 reactions and 7 genes.

1. Ferroxidase (FERO), EC 1.16.3.1
   4 Fe2+ + 4 proton + O2 -> 4 Fe3+ + 2 Water  (cytosol)
   Genes: 565040.3.peg.22

2. GTP diphosphokinase (GTPDPK), EC 2.7.6.5
   ATP + GTP -> AMP + Guanosine 3-diphosphate 5-triphosphate + proton  (cytosol)
   Genes: 565040.3.peg.1235

3. 5-Nucleotidase (dTMP) (NTD5_a), EC 3.1.3.35, 3.1.3.5, 3.1.3.89
   Water + NMN -> hydrogenphosphate + N-Ribosylnicotinamide  (cytosol)
   Genes: (565040.3.peg.1505 and 565040.3.peg.1506) or 565040.3.peg.1517

4. Riboflavin Kinase (RBFK), EC 2.7.1.26
   ATP + Riboflavin -> ADP + FMN + proton  (cytosol)
   Genes: 565040.3.peg.1751

5. FMN Adenylyltransferase (FMNAT), EC 2.7.7.2
   ATP + FMN + proton -> Flavin adenine dinucleotide oxidized + Diphosphate  (cytosol)
   Genes: 565040.3.peg.1751

6. FMN reductase (FMNRx2), EC 1.5.1.-, 1.5.1.38, 1.5.1.39
   FMN + proton + Nicotinamide adenine dinucleotide phosphate - reduced -> Reduced FMN + Nicotinamide adenine dinucleotide phosphate  (cytosol)
   Genes: 565040.3.peg.1970

Genes: 565040.3.peg.22, 565040.3.peg.1751, 565040.3.peg.1970, 565040.3.peg.1235, 565040.3.peg.1505, 565040.3.peg.1506, 565040.3.peg.1517